AGORA2 Helicobacter pylori Hp H 28, a genome-scale metabolic model of Helicobacter pylori Hp H 28: subsystems with one or two reactions
Reactions are grouped by the subsystem they have in other AGORA2 strains.

Ascorbate and aldarate metabolism
1. 2-Dehydro-3-deoxy-L-arabinonate hydro-lyase, EC 4.2.1.43
   2-Dehydro-3-deoxy-L-pentonate => 2,5-Dioxopentanoate + H2O  (cytoplasm)
   Genes: AYS28_RS00600 or WP_000659791.1
2. L-Gulono-1,4-lactone lactonohydrolase
   L-gulono-1,4-lactone + H2O <=> L-gulonate + H+  (cytoplasm)
   Genes: WP_000173926.1

Benzoate degradation
1. 4-oxalocrotonate tautomerase, EC 5.3.2.6
   2-Hydroxymuconate <=> 4-Oxalocrotonate  (cytoplasm)
   Genes: AYS28_RS05985

Butanoate metabolism
1. 2-hydroxyglutarate dehydrogenase, EC 1.1.99.2
   2-Oxoglutarate + H+ + NADH <=> 2-hydroxyglutarate + NAD+  (cytoplasm)
   Genes: WP_000285054.1 or AYS28_RS00970

Zeatin biosynthesis
1. 2-Isopentenyl-diphosphate:ATP delta2-isopentenyltransferase
   ATP + Dimethylallyl diphosphate + H+ <=> Isopentenyladenosine-5-triphosphate + Diphosphate  (cytoplasm)
   Genes: AYS28_RS01325 or WP_000636037.1
2. 2-Isopentenyl-diphosphate:ADP delta2-isopentenyltransferase
   ADP + Dimethylallyl diphosphate + H+ <=> Isopnetenyladenosine-5-diphosphate + Diphosphate  (cytoplasm)
   Genes: AYS28_RS01325 or WP_000636037.1

Carbon fixation pathways in prokaryotes
1. 3-Hydroxypropionyl-CoA hydro-lyase
   3-hydroxypropanoyl-CoA(4-) <=> H2O + acryloyl-CoA(4-)  (cytoplasm)
   Genes: WP_001124093.1 or AYS28_RS06460

Aminobenzoate degradation
1. 4 hydroxybenzoate carboxy lyase phenol forming
   4-hydroxybenzoate + H+ <=> CO2 + Phenol  (cytoplasm)
   Genes: WP_000226170.1
2. Acylamide aminohydrolase, EC 3.5.1.4
   Benzamide + H2O => benzoate + Ammonium  (cytoplasm)
   Genes: AYS28_RS02675

Plant polysaccharide degradation
1. UDP-apiose:apigenin 7-O-beta-D-glucoside 2-O-beta-D-apiofuranosyltransferase
   Apigenin 7-O-beta-D-glucoside + UDP-apiose <=> Apigenin 7-O-[beta-D-apiosyl-(1->2)-beta-D-glucoside] + H+ + UDP  (cytoplasm)
   Genes: AYS28_RS02610

Steroid metabolism
1. Acetyl-CoA:cortisol O-acetyltransferase
   Acetyl-CoA + cortisol <=> CoA + Hydrocortisone acetate  (cytoplasm)
   Genes: WP_000886328.1

Nucleotide salvage pathway
1. Adenine Phosphoribosyltransferase, EC 2.4.2.7, 2.4.2.8
   Adenine + 5-Phospho-alpha-D-ribose 1-diphosphate => AMP + Diphosphate  (cytoplasm)
   Genes: AYS28_RS03315 or WP_001006110.1
2. Guanine Phosphoribosyltransferase, EC 2.4.2.22, 2.4.2.7, 2.4.2.8
   Guanine + 5-Phospho-alpha-D-ribose 1-diphosphate => GMP + Diphosphate  (cytoplasm)
   Genes: AYS28_RS04085

Atrazine degradation
1. biuret amidohydrolase
   Biuret + H2O <=> Allophanate + Ammonium  (cytoplasm)
   Genes: AYS28_RS04380 or WP_001185818.1
2. Biuret amidohydrolase
   Biuret + H2O + H+ <=> CO2 + Ammonium + Urea  (cytoplasm)
   Genes: WP_001185818.1 or AYS28_RS04380

Transport, extracellular
1. Benzamide diffusion extracellular to periplasm
   Benzamide [extracellular] <=> Benzamide [periplasm]

C5-branched dibasic acid metabolism
1. (3S)-citryl-CoA oxaloacetate-lyase (acetyl-CoA-forming)
   (3S)-Citryl-CoA <=> Acetyl-CoA + H+ + Oxaloacetate  (cytoplasm)
   Genes: AYS28_RS02670 or WP_000208769.1

Oxidative phosphorylation
1. Cytochrome c peroxidase, EC 1.11.1.5
   2 Ferrocytochrome C + Hydrogen peroxide + 2 H+ => 2 Ferricytochrome c + 2 H2O  (cytoplasm)
   Genes: WP_000881245.1
2. Inorganic Diphosphatase, EC 3.6.1.1
   H2O + Diphosphate => H+ + 2 phosphate  (cytoplasm)
   Genes: WP_001047014.1 or AYS28_RS03555

Squalene and cholesterol synthesis
1. Diphosphomevalonate Decarboxylase, Cytosol
   (R)-5-Diphosphomevalonate + ATP => ADP + CO2 + Isopentenyl diphosphate + phosphate  (cytoplasm)
   Genes: WP_001879874.1
2. (2E,6E)-farnesyl-diphosphate diphosphate-lyase(alpha-farnesene-forming)
   Farnesyl diphosphate <=> alpha-Farnesene + Diphosphate  (cytoplasm)
   Genes: WP_001093954.1 or AYS28_RS03760

tRNA Charging
1. glutamyl-tRNA reductase, EC 1.2.1.70
   L-Glutamyl-tRNA(Glu) + H+ + NADPH => L-Glutamate 1-semialdehyde + NADP+ + tRNA (Glu)  (cytoplasm)
   Genes: WP_000418290.1 or AYS28_RS02400
2. Glutamyl-tRNA synthetase, EC 6.1.1.17
   ATP + L-glutamate + tRNA (Glu) => AMP + L-Glutamyl-tRNA(Glu) + Diphosphate  (cytoplasm)
   Genes: AYS28_RS04875

Glyoxylate and dicarboxylate metabolism
1. Glycolate oxidase, EC 1.1.3.15
   glycolate + O2 => glyoxylate + Hydrogen peroxide  (cytoplasm)
   Genes: AYS28_RS05675
2. (S)-2-Hydroxy-acid:oxygen 2-oxidoreductase
   O2 + (S)-2-Hydroxy acid <=> 2-Oxocarboxylate + Hydrogen peroxide  (cytoplasm)
   Genes: AYS28_RS05675

Geraniol degradation
1. geranial:NAD+ oxidoreductase
   H2O + NAD+ + trans-Citral <=> Geranic acid + 2 H+ + NADH  (cytoplasm)
   Genes: AYS28_RS01085 or WP_000860801.1

Sphingolipid metabolism
1. Sphingomyelin Phosphodiesterase, EC 3.1.4.12
   H2O + sphingomyelin betaine => choline phosphate(1-) + N-acylsphingosine + H+  (cytoplasm)
   Genes: WP_000733654.1 or AYS28_RS01010

Selenoamino acid metabolism
1. Cystathionine Gamma-Lyase, EC 4.4.1.1
   H2O + selenomethionine <=> 2-Oxobutanoate + Methaneselenol + Ammonium  (cytoplasm)
   Genes: 992041.3.203.peg
2. Selanocystathionine Beta-Synthase, EC 4.2.1.22
   Selenohomocysteine + L-serine => H2O + Selenocystathionine  (cytoplasm)
   Genes: AYS28_RS01025

Histidine metabolism
1. iad[c] amidohydrolase, EC 3.5.1.4
   H2O + Indole-3-acetamide => indole-3-acetate + Ammonium  (cytoplasm)
   Genes: AYS28_RS02675
2. Imidazolonepropionase, EC 3.5.2.7
   4-Imidazolone-5-propanoate + H2O => N-Formimidoyl-L-glutamate + H+  (cytoplasm)
   Genes: WP_000604469.1 or AYS28_RS00005

Taurine and hypotaurine metabolism
1. 3-Sulfoalanine Carboxy-Lyase, EC 4.1.1.15, 4.1.1.29
   L-cysteate(1-) + H+ => CO2 + Taurine  (cytoplasm)
   Genes: AYS28_RS03020 or WP_001158560.1
2. L-arginine:taurine amidinotransferase
   L-arginine + Taurine <=> Ornithine + Taurocyamine  (cytoplasm)
   Genes: AYS28_RS07625 or WP_001155067.1

Histone phosphorylation
1. [Protein]-L-serine epimerase
   Protein serine <=> [Protein]-D-serine  (cytoplasm)
   Genes: WP_000690283.1 or AYS28_RS03200

Limonene and pinene degradation
1. cis-2-Methyl-5-isopropylhexa-2,5-dienal dehydrogenase
   cis-2-Methyl-5-isopropylhexa-2,5-dienal + H2O + NAD+ <=> cis-2-Methyl-5-isopropylhexa-2,5-dienoic acid + 2 H+ + NADH  (cytoplasm)
   Genes: WP_000860801.1 or AYS28_RS01085
2. trans-2-Methyl-5-isopropylhexa-2,5-dienal dehydrogenase
   H2O + NAD+ + trans-2-Methyl-5-isopropylhexa-2,5-dienal <=> 2 H+ + NADH + trans-2-Methyl-5-isopropylhexa-2,5-dienoic acid  (cytoplasm)
   Genes: WP_000860801.1 or AYS28_RS01085

Naphthalene degradation
1. Spore photoproduct lyase (EC 4.1.99.-)
   2-Methylnaphthalene + Fumarate => Naphthyl-2-methyl-succinic acid  (cytoplasm)
   Genes: WP_000601441.1

Cyanoamino acid metabolism
1. (Z)-phenylacetaldehyde-oxime hydro-lyase
   (Z)-Phenylacetaldehyde oxime <=> Benzyl cyanide + H2O  (cytoplasm)
   Genes: WP_000917931.1 or AYS28_RS06065

Vitamin A metabolism
1. Retinol Dehydrogenase (All-Trans), EC 1.1.1.1, 1.1.1.105
   NAD+ + All-trans-Retinol <=> H+ + NADH + All-trans-Retinal  (cytoplasm)
   Genes: AYS28_RS06480
2. Retinol Isomerase (11-Cis), EC 5.2.1.7
   All-trans-Retinol <=> 11-cis-retinol  (cytoplasm)
   Genes: WP_000169625.1

Starch and sucrose metabolism
1. Sucrose:sucrose 1F-beta-D-fructosyltransferase
   2 Sucrose <=> 1F-beta-D-Fructosylsucrose + D-glucose  (cytoplasm)
   Genes: WP_000559454.1

Isoquinoline alkaloid biosynthesis
1. S-Adenosyl-L-methionine:unsaturated-phospholipid methyltransferase
   S-Adenosyl-L-methionine + Phospholipid olefinic fatty acid <=> S-Adenosyl-L-homocysteine + H+ + Phospholipid methylene fatty acid  (cytoplasm)
   Genes: AYS28_RS07565

Others
1. Peptide-methionine thioredoxin-disulfide S-oxidoreductase
   H2O + Peptide-L-methionine + Oxidized thioredoxin <=> Peptide-L-methionine (R)-S-oxide + Reduced thioredoxin  (cytoplasm)
   Genes: WP_000866608.1 or AYS28_RS02325

CoA catabolism
1. ATP:Pantothenate 4-Phosphotransferase, EC 2.7.1.33
   N-[(R)-pantothenoyl]-L-cysteinate + ATP <=> N-((R)-4-Phosphopantothenoyl)-L-cysteine + ADP + H+  (cytoplasm)
   Genes: WP_061450885.1

Bile acid synthesis
1. Alcohol Dehydrogenase Bile Acid Biosynthesis
   NAD+ + 5beta-cholestane-3alpha,7alpha,26-triol <=> H+ + NADH + 3alpha,7alpha-dihydroxy-5beta-cholestan-26-al  (cytoplasm)
   Genes: AYS28_RS06480